One subsystem of Parabacteroides_distasonis (ChildrenGutMicrobialGEMs), a genome-scale metabolic model of Parabacteroides distasonis: 8 reactions.

reaction | equation | compartment | EC | gene rule | PMID
D-Galacturonate ketol-isomerase | D-Galacturonate <=> D-Tagaturonate | cytosol | 5.3.1.12 | - | -
D-mannonate hydro-lyase | D-Mannonate => H2O + 2-keto-3-deoxygluconate | cytosol | 4.2.1.8 | - | -
ATP:L-rhamnulose 1-phosphotransferase | ATP + L-Lyxulose <=> ADP + L-Xylulose 1-phosphate | cytosol | 2.7.1.5 | - | -
D-Mannonate:NAD+ 5-oxidoreductase | NAD + D-Mannonate <=> H+ + NADH + D-Fructuronate | cytosol | 1.1.1.57 | - | -
D-Glucuronate ketol-isomerase | Glucuronate <=> D-Fructuronate | cytosol | 5.3.1.12 | - | -
D-Xylose ketol-isomerase | Xylose <=> D-Lyxulose | cytosol | 5.3.1.5 | - | -
ATP:D-xylulose 5-phosphotransferase | ATP + D-Lyxulose <=> ADP + D-Xylulose5-phosphate | cytosol | 2.7.1.17 | - | -
UDPglucose:NAD+ oxidoreductase | H2O + UDP-glucose + 2 NAD <=> 3 H+ + 2 NADH + UDPglucuronate | cytosol | 1.1.1.22 | - | -

Subsystem: Pentose and glucuronate interconversions